Cardiolipin Biosynthesis CL(18:0/22:5(7Z,10Z,13Z,16Z,19Z)/22:5(7Z,10Z,13Z,16Z,19Z)/20:5(5Z,8Z,11Z,14Z,17Z)) (SMP0213613)

Organism: Homo sapiens
Category: Metabolite Pathway / Metabolic

Reactions among these elements
1. Dihydroxyacetone phosphate + NADH => Glycerol 3-phosphate + NAD; enzyme: Glycerol-3-phosphate dehydrogenase [NAD(+)], cytoplasmic (GPD1)
2. LysoPA(18:0/0:0) + Clupanodonoyl-CoA => PA(18:0/22:5(7Z,10Z,13Z,16Z,19Z)) + Coenzyme A; enzyme: 1-Acyl-sn-glycerol-3-phosphate acyltransferase epsilon (AGPAT5)
3. Cytidine triphosphate + PA(18:0/22:5(7Z,10Z,13Z,16Z,19Z)) => Pyrophosphate + CDP-DG(18:0/22:5(7Z,10Z,13Z,16Z,19Z)); enzyme: Phosphatidate cytidylyltransferase 2 (CDS2)
4. CDP-DG(18:0/22:5(7Z,10Z,13Z,16Z,19Z)) + Glycerol 3-phosphate => PGP(18:0/22:5(7Z,10Z,13Z,16Z,19Z)) + Cytidine monophosphate; enzyme: CDP-diacylglycerol--glycerol-3-phosphate 3-phosphatidyltransferase, mitochondrial (PGS1)

Proteins
Glycerol-3-phosphate dehydrogenase [NAD(+)], cytoplasmic (GPD1, P21695); 1-Acyl-sn-glycerol-3-phosphate acyltransferase epsilon (AGPAT5, Q9NUQ2); Phosphatidate cytidylyltransferase 2 (CDS2, O95674); CDP-diacylglycerol--glycerol-3-phosphate 3-phosphatidyltransferase, mitochondrial (PGS1, Q32NB8); Phosphatidylglycerophosphatase and protein-tyrosine phosphatase 1 (PTPMT1, Q8WUK0); Cardiolipin synthase (CRLS1, Q9UJA2); Glycerol-3-phosphate acyltransferase

Genes in the diagram
GPAM

Metabolites
CDP-DG(18:0/22:5(7Z,10Z,13Z,16Z,19Z)); Clupanodonoyl-CoA; Coenzyme A; Cytidine monophosphate; Cytidine triphosphate; Dihydroxyacetone phosphate; Glycerol 3-phosphate; Heptadecanoyl-CoA; Hydrogen Ion; LysoPA(18:0/0:0); NAD; NADH; PA(18:0/22:5(7Z,10Z,13Z,16Z,19Z)); PG(16:0/16:0); PGP(18:0/22:5(7Z,10Z,13Z,16Z,19Z)); Phosphate; Pyrophosphate; Water

Summary
Cardiolipin (CL) is an important component of the inner mitochondrial membrane where it constitutes about 20% of the total lipid composition. It is essential for the optimal function of numerous enzymes that are involved in mitochondrial energy metabolism (Wikipedia). Cardiolipin biosynthesis occurs mainly in the mitochondria, but there also exists an alternative synthesis route for CDP-diacylglycerol that takes place in the endoplasmic reticulum. This second route may supplement this pathway. All membrane-localized enzymes are coloured dark green in the image. First, dihydroxyacetone phosphate (or glycerone phosphate) from glycolysis is used by the cytosolic enzyme glycerol-3-phosphate dehydrogenase [NAD(+)] to synthesize sn-glycerol 3-phosphate. Second, the mitochondrial outer membrane enzyme glycerol-3-phosphate acyltransferase esterifies an acyl-group to the sn-1 position of sn-glycerol 3-phosphate to form 1-acyl-sn-glycerol 3-phosphate (lysophosphatidic acid or LPA). Third, the enzyme 1-acyl-sn-glycerol-3-phosphate acyltransferase converts LPA into phosphatidic acid (PA or 1,2-diacyl-sn-glycerol 3-phosphate) by esterifying an acyl-group to the sn-2 position of the glycerol backbone. PA is then transferred to the inner mitochondrial membrane to continue cardiolipin synthesis. Fourth, magnesium-dependent phosphatidate cytidylyltransferase catalyzes the conversion of PA into CDP-diacylglycerol. Fifth, CDP-diacylglycerol--glycerol-3-phosphate 3-phosphatidyltransferase synthesizes phosphatidylglycerophosphate (PGP). Sixth, phosphatidylglycerophosphatase and protein-tyrosine phosphatase dephosphorylates PGP to form phosphatidylglycerol (PG). Last, cardiolipin synthase catalyzes the synthesis of cardiolipin by transferring a phosphatidyl group from a second CDP-diacylglycerol to PG. It requires a divalent metal cation cofactor.

References
PMID 16678169, PMID 21173190, PMID 22409430, PMID 18238778, PMID 24549054, PMID 7772607, PMID 14702039, PMID 17974005